Selenocompound metabolism in an organism or community that the file does not name
Subsystem of Model Exported from COBRA Toolbox (emilpaulitz/PCM), a genome-scale metabolic model of an organism or community that the file does not name. It holds 23 reactions and 10 genes.

reaction | equation | compartment | EC | gene rule | PMID
R03596: hydrogen selenide:NADP+ oxidoreductase | 3 NADPH + 5 H+, proton + Selenite + 7.58898 prot_G00500 -> 3 H2O, water + 3 NADP+ + Hydrogen selenide | chloroplast | 1.8.1.9 | ATAre_6_2G40390 | -
R03600: Hydrogen-sulfide:ferredoxin oxidoreductase | 3 H2O, water + 6 Oxidized ferredoxin + Hydrogen selenide + 1.84182 prot_G01338 -> 8 H+, proton + 6 Reduced ferredoxin + Selenite | chloroplast | 1.8.7.1 | ATAre_6_5G13410 | -
R03599: L-selenocysteine selenide-lyase (L-alanine-forming) | NADH + H+, proton + L-Selenocysteine + 0.2543 prot_G00250 -> L-Alanine + Hydrogen selenide + NAD+ | chloroplast | 4.4.1.16 | ATAre_6_1G17280 | -
R03599_REV: L-selenocysteine selenide-lyase (L-alanine-forming) (reversible) | L-Alanine + Hydrogen selenide + NAD+ + 0.2543 prot_G00250 -> NADH + H+, proton + L-Selenocysteine | chloroplast | 4.4.1.16 | ATAre_6_1G17280 | -
R03600_REV: Hydrogen-sulfide:ferredoxin oxidoreductase (reversible) | 8 H+, proton + 6 Reduced ferredoxin + Selenite + 4.59193 prot_G01338 -> 3 H2O, water + 6 Oxidized ferredoxin + Hydrogen selenide | chloroplast | 1.8.7.1 | ATAre_6_5G13410 | -
R04941: selenocystathionine L-homocysteine-lyase (deaminating) | H2O, water + L-Selenocystathionine + 0.101879 prot_P53780 -> Pyruvate + Selenohomocysteine + Ammonia | chloroplast | 4.4.1.13 | At3g57050 | -
Tr_SeHcys: Transport of Selenohomocysteine | Selenohomocysteine [chloroplast] -> Selenohomocysteine [cytosol] | several | - | - | -
R09366: Se-methyl-L-selenocysteine methaneselenol-lyase (deaminating; pyruvate-forming) | H2O, water + Se-Methyl-L-selenocysteine + 1.16736 prot_P53780 -> Pyruvate + Methaneselenol + Ammonia | chloroplast | 4.4.1.1, 4.4.1.13 | At3g57050 | -
R09369: S-adenosyl-L-methionine:methaneselenol Se-methyltransferase | Methaneselenol + S-Adenosylmethionine + 0.44804 prot_standard -> H+, proton + Dimethyl selenide + Adenosylhomocysteine | chloroplast | 2.1.1.- | - | -
R04929_EXP_1: ATP:selenate adenylyltransferase | Adenosine 5-triphosphate + H+, proton + Selenate + 0.413873 prot_Q43870 -> Diphosphate, Pyrophosphate + Adenylyl selenate | chloroplast | 2.7.7.4 | At1g19920 | -
R04929_EXP_2: ATP:selenate adenylyltransferase | Adenosine 5-triphosphate + H+, proton + Selenate + 0.39706 prot_Q9LIK9 -> Diphosphate, Pyrophosphate + Adenylyl selenate | chloroplast | 2.7.7.4 | At3g22890 | -
R04929_EXP_3: ATP:selenate adenylyltransferase | Adenosine 5-triphosphate + H+, proton + Selenate + 0.401466 prot_O23324 -> Diphosphate, Pyrophosphate + Adenylyl selenate | chloroplast | 2.7.7.4 | At4g14680 | -
R04929_EXP_4: ATP:selenate adenylyltransferase | Adenosine 5-triphosphate + H+, proton + Selenate + 0.402207 prot_Q9S7D8 -> Diphosphate, Pyrophosphate + Adenylyl selenate | chloroplast | 2.7.7.4 | At5g43780 | -
R04931_REV: S-adenosyl-L-methionine:thiol S-methyltransferase (reversible) | H+, proton + Se-Methyl-L-selenocysteine + Adenosylhomocysteine + 0.44804 prot_standard -> L-Selenocysteine + S-Adenosylmethionine | chloroplast | 2.1.1.9 | - | -
R04931: S-adenosyl-L-methionine:thiol S-methyltransferase | L-Selenocysteine + S-Adenosylmethionine + 0.44804 prot_standard -> H+, proton + Se-Methyl-L-selenocysteine + Adenosylhomocysteine | chloroplast | 2.1.1.9 | - | -
R09369_REV: S-adenosyl-L-methionine:methaneselenol Se-methyltransferase (reversible) | H+, proton + Dimethyl selenide + Adenosylhomocysteine + 0.44804 prot_standard -> Methaneselenol + S-Adenosylmethionine | chloroplast | 2.1.1.- | - | -
SeCTHS_h: plant cystathionine gamma-synthase | O-Phosphohomoserine + L-Selenocysteine + 0.137555 prot_P55217 -> Orthophosphate + L-Selenocystathionine | chloroplast | 2.5.1.48 | At3g01120 | -
R03601: O3-Acetyl-L-serine acetate-lyase (adding hydrogen sulfide) | O-Acetyl-L-serine + Hydrogen selenide + 0.0413889 prot_G00471 -> Acetate + H+, proton + L-Selenocysteine | chloroplast | 2.5.1.47 | ATAre_6_2G42500 | -
Tr_SeO4: Diffusion of selenate (analogously to SO4) | Selenate [cytosol] -> Selenate [chloroplast] | several | - | - | -
Tr_SeO4_REV: Diffusion of selenate (analogously to SO4) (reversible) | Selenate [chloroplast] -> Selenate [cytosol] | several | - | - | -
Boundary reactions, chloroplast, leaves the system: Dimethyl selenide.
Boundary reactions, cytosol, leaves the system: Selenohomocysteine.
Boundary reactions, cytosol, both ways: Selenate.

Genes: ATAre_6_2G40390, ATAre_6_1G17280, ATAre_6_5G13410, ATAre_6_2G42500, At1g19920, At3g22890, At4g14680, At5g43780, At3g57050, At3g01120